1121333.3 (emmamglass/ProbioticsAndWomensHealth), a genome-scale metabolic model of Thomasclavelia saccharogumia DSM 17460: subsystems with one or two reactions
The model file names no subsystems; reactions are grouped by the subsystem or pathway that their identifiers have in BiGG, VMH, KEGG or MetaCyc, so a group may be only a fragment of its pathway.
Gene identifiers with a prefix, such as pfw:PF1751_v1c40500, appear to be sequence matches in KEGG and can belong to other species.

N-Glycan biosynthesis
- GDP-mannose + Dolichyl phosphate + H+ ⇌ Dolichyl phosphate D-mannose + GDP in the cytosol. GDPmannose:dolichyl-phosphate O-beta-D-mannosyltransferase (EC 2.4.1.83), encoded by pfw:PF1751_v1c40500 or alq:C7Y71_004035.

Naphthalene degradation
- (2-Naphthyl)methanol + NAD ⇌ 2-Naphthaldehyde + NADH + H+ in the cytosol. Alcohol:Nad+ Oxidoreductase (EC 1.1.1.1), encoded by erm:EYR00_13315 or mmp:MMP0802 or gao:A2G06_10135.
- 1-Naphthalenemethanol + NAD ⇌ 1-Naphthaldehyde + NADH + H+ in the cytosol. 1-Hydroxymethylnaphthalene:Nad+ Oxidoreductase (EC 1.1.1.1), encoded by erm:EYR00_13315 or mmp:MMP0802 or gao:A2G06_10135.

Tyrosine metabolism
- 3,4-Dihydroxymandelaldehyde + NADH + H+ ⇌ 3,4-Dihydroxyphenylethyleneglycol + NAD in the cytosol. 3,4-Dihydroxyphenylglycolaldehyde Reductase (EC 1.1.1.1), encoded by erm:EYR00_13315 or mmp:MMP0802 or gao:A2G06_10135.
- p-hydroxyphenylpyruvate → 4-Hydroxy-enol-phenylpyruvate in the cytosol. 3-(4-Hydroxyphenyl)pyruvate keto-enol-isomerase (EC 5.3.2.1), encoded by pme:NATL1_15511.

Limonene and pinene degradation
- Perillaldehyde + H2O + NAD ⇌ Perillic acid + NADH + 2 H+ in the cytosol. Aldehyde:NAD+ oxidoreductase (EC 1.2.1.3), encoded by csb:CLSA_c15210.
- (4S,7R)-4-Isopropenyl-7-methyl-2-oxo-oxepanone + H2O → (3S)-6-Hydroxy-3-isopropenyl-heptanoate + H+ in the cytosol. 4-isopropenyl-7-methyloxepan-2-one lactonohydrolase (EC 3.1.1.83), encoded by lmoi:VV02_08280 or kphy:AOZ06_24390 or lmoi:VV02_16325 or smf:Smon_1056.

enterobacterial common antigen biosynthesis
- UDP-N-acetylglucosamine + Undecaprenylphosphate ⇌ Undecaprenyl diphospho N-acetyl-glucosamine + UMP in the cytosol. Udp-N-Acetyl-D-Glucosamine:Undecaprenyl-Phosphate N-Acetyl-D-Glucosamine Phosphotransferase (EC 2.7.8.33), encoded by bun:Bun01g_12450 or erm:EYR00_12115.

glycerol degradation V
- Glycerone + Phosphoenolpyruvate → Glycerone-phosphate + Pyruvate in the cytosol. Phosphoenolpyruvate:glycerone phosphotransferase (EC 2.7.1.121), encoded by cai:Caci_1098 or actz:CWT12_10970.

Glycosphingolipid biosynthesis - ganglio series
- GM2 + H2O ⇌ N-Acetyl-beta-D-galactosamine + GM3 in the cytosol. N-Acetyl-D-galactosaminyl-(N-acetylneuraminyl)-D-galactosyl-D- glucosylceramide N-acetylhexosaminohydrolase (EC 3.2.1.52), encoded by ark:D6B99_12610 or cchv:BTM20_11510 or erm:EYR00_13265 or csep:CP523_12355 or cbt:CLH_1368 or erm:EYR00_05580 or cbk:CLL_A1445 or vig:BKP57_05100.

Fluorobenzoate degradation
- 5-Fluoromuconolactone + H2O ⇌ F- + 2 H+ + Maleylacetate in the cytosol. 5-fluoromuconolactone lactonohydrolase (EC 3.1.1.45), encoded by dpg:DESPIGER_0862 or llu:AKJ09_01258.
- 4-Fluoromuconolactone + H2O ⇌ 2 H+ + F- + Maleylacetate in the cytosol. 4-fluoromuconolactone lactonohydrolase (EC 3.1.1.45), encoded by dpg:DESPIGER_0862 or llu:AKJ09_01258.

Toluene degradation
- 2-Chloro-5-methyl-cis-dienelactone + H2O ⇌ 2-Chloro-5-methylmaleylacetate + H+ in the cytosol. Dienelactone Hydrolase (EC 3.1.1.45), encoded by dpg:DESPIGER_0862 or llu:AKJ09_01258.
- 3-Chloro-2-methylmaleylacetate + H+ → 3-Chloro-2-methyldienelactone + H2O in the cytosol. Dienelactone Hydrolase (EC 3.1.1.45), encoded by dpg:DESPIGER_0862 or llu:AKJ09_01258.

Caprolactam degradation
- 2-Oxepanone + H2O → 6-Hydroxyhexanoate + H+ in the cytosol. epsilon-Caprolactone lactonohydrolase (EC 3.1.1.-, 3.1.1.17), encoded by lmoi:VV02_08280 or kphy:AOZ06_24390 or lmoi:VV02_16325 or smf:Smon_1056.

Biosynthesis of unsaturated fatty acids
- 3-Oxostearoyl-CoA + NADPH + H+ ⇌ 3-Hydroxystearoyl-CoA + NADP in the cytosol. rxn07573 (EC 1.1.1.-), encoded by dwd:DSCW_59070 or tte:TTE1472 or erm:EYR00_02485.

Lipopolysaccharide biosynthesis
- UDP-2,3-bis(3-hydroxytetradecanoyl)glucosamine + Lipid X ⇌ Lipid A disaccharide + UDP in the cytosol. Udp-2,3-Bis(3-Hydroxytetradecanoyl)Glucosamine:2,3-Bis-(3-Hydroxytetradecanoyl)-Alpha-D-Glucosaminyl-1-Phosphate 2,3-Bis(3-Hydroxytetradecanoyl)-Glucosaminyltransferase (EC 2.4.1.182), encoded by bacc:BRDCF_p905.
- kdo2-lipid a + ACP ⇌ Lauroyl-KDO2-lipid IV(A) + Myristoyl-ACP in the cytosol. Endotoxin Synthesis (myristoyl transferase) (EC 2.3.1.-), encoded by btrh:F543_17070.

mannosylfructose biosynthesis
- GDP-mannose + 6-O-phosphonato-beta-D-fructofuranose ⇌ Mannosylfructose 6-phosphate + GDP in the cytosol. GDP-mannose: D-fructose-6-phosphate 2-alpha-D-mannosyltransferase (EC 2.4.1.246), encoded by agc:BSY240_1856.

Aminoacyl-tRNA biosynthesis
- Glu-tRNA(Gln) + H2O + ATP + L-Glutamine ⇌ Gln-tRNA(Gln) + ADP + Phosphate + L-Glutamate + H+ in the cytosol. Glu-Trna(Gln):L-Glutamine Amido-Ligase(Adp-Forming) (EC 6.3.5.7), encoded by erm:EYR00_05605 or erm:EYR00_05610 or era:ERE_19120 or erm:EYR00_05615.
- Asn-tRNA(Asn) + ADP + Phosphate + L-Glutamate + 2 H+ ⇌ Asp-tRNA(Asn) + H2O + ATP + L-Glutamine in the cytosol. Asp-tRNA(Asn):L-glutamine amido-ligase (ADP-forming) (EC 6.3.5.6), encoded by erm:EYR00_05605 or erm:EYR00_05610 or era:ERE_19120 or erm:EYR00_05615.

Biosynthesis of ansamycins
- Aminofructose 6-phosphate + ribose-5-phosphate ⇌ Iminoerythrose 4-phosphate + Sedoheptulose7-phosphate in the cytosol. 1-deoxy-1-imino-D-erythrose 4-phosphate synthase (EC 2.2.1.1), encoded by rfa:A3L23_04943 or apv:Apar_0129 or erm:EYR00_07825.

Carbon fixation in photosynthetic organisms
- D-fructose-6-phosphate + Glyceraldehyde3-phosphate ⇌ D-Xylulose5-phosphate + D-Erythrose4-phosphate in the cytosol. Transketolase, Putative (EC 2.2.1.1), encoded by rfa:A3L23_04943 or apv:Apar_0129 or erm:EYR00_07825.
- Glycerone-phosphate + D-Erythrose4-phosphate ⇌ Sedoheptulose 1,7-bisphosphate in the cytosol. Sedoheptulose 1,7-Bisphosphate D-Glyceraldehyde-3-Phosphate-Lyase (EC 4.1.2.-, 4.1.2.13), encoded by erm:EYR00_01705.

molybdenum cofactor biosynthesis
- Molybdopterin + ATP ⇌ 5'-O-{[({[(5aR,8R,9aR)-2-amino-4-oxo-6-sulfanyl-7-sulfido-3,5,5a,8,9a,10-hexahydro-4H-pyrano[3,2-g]pteridin-8-yl]methoxy}phosphinato)oxy]phosphinato}adenosine + PPi in the cytosol. ATP:molybdopterin adenylyltransferase (EC 2.7.7.75), encoded by rpne:NCTC8284_03738.
- Molybdate + 5'-O-{[({[(5aR,8R,9aR)-2-amino-4-oxo-6-sulfanyl-7-sulfido-3,5,5a,8,9a,10-hexahydro-4H-pyrano[3,2-g]pteridin-8-yl]methoxy}phosphinato)oxy]phosphinato}adenosine + H+ ⇌ Mo-molybdopterin + H2O + AMP in the cytosol. Adenylyl-Molybdopterin:Molybdate Molybdate Transferase (Amp-Forming) (EC 2.10.1.1), encoded by iva:Isova_2221 or aai:AARI_04680.

vancomycin resistance I
- D-Alanine + ATP + D-Lactate ⇌ (2R)-2-(D-Alanyloxy)propanoic acid + ADP + Phosphate in the cytosol. D-Alanine:(R)-Lactate Ligase (Adp-Forming) (EC 6.1.2.1), encoded by amic:Ami3637_13565.

superpathway of seleno-compound metabolism
- Selenide + O-Acetyl-L-serine ⇌ Selenocysteine + Acetate in the cytosol. O3-Acetyl-L-serine acetate-lyase (adding hydrogen sulfide) (EC 2.5.1.47), encoded by erm:EYR00_05465 or erm:EYR00_05460.

D-Alanine metabolism
- L-Alanine ⇌ D-Alanine in the cytosol. ALAR (EC 5.1.1.1), encoded by erm:EYR00_12325 or cyu:UCYN_11280 or rrs:RoseRS_2559.
- ATP + 2 D-Alanine → ADP + Phosphate + H+ + Ala-Ala in the cytosol. ALAALAr (EC 6.3.2.4), encoded by tex:Teth514_0610 or emt:CPZ25_010890 or cjk:jk0921 or erm:EYR00_14275.

Butirosin and neomycin biosynthesis
- NADPH + FMN + H+ ⇌ NADP + FMNH2 in the cytosol. FMN reductase (EC 1.5.1.-, 1.5.1.29, 1.5.1.38), encoded by pmy:Pmen_4324 or acou:A5CBH24_08570 or ble:BleG1_0419 or erm:EYR00_10640.

Ether lipid metabolism
- Plasmenylethanolamine + H2O ⇌ 2-Acyl-1-(1-alkenyl)-sn-glycero-3-phosphate + H+ + Aminoethanol in the cytosol. R07385 (EC 3.1.4.4), encoded by fsi:Flexsi_0525 or dti:Desti_2657.

Benzoate degradation
- 4-Carboxymuconolactone + H+ → CO2 + 3-oxoadipate-enol-lactone in the cytosol. 4-Carboxymuconolactone carboxy-lyase (EC 4.1.1.44), encoded by vbc:C5Q97_18630 or euc:EC1_05380 or erm:EYR00_08600 or arf:AR1Y2_2158.
- 3-oxoadipate-enol-lactone + H2O ⇌ 3-Oxoadipate + H+ in the cytosol. 4-Carboxymethylbut-3-en-4-olide enol-lactonohydrolase (EC 3.1.1.24), encoded by psyt:DSAG12_01232.

Lipoic acid metabolism
- Apoprotein + Octanoyl-ACP ⇌ Protein N6-(octanoyl)lysine + H+ + ACP in the cytosol. octanoyl-[acp]:protein N6-octanoyltransferase (EC 2.3.1.181), encoded by bdo:EL88_08185.

Styrene degradation
- Acrylamide + H2O → Acrylate + NH3 in the cytosol. Acrylamidase (EC 3.5.1.4), encoded by vei:Veis_0353 or lagg:B0E33_10030 or fbt:D770_25305.

Phenylpropanoid biosynthesis
- beta-D-Glucosyl-2-coumarinate + H2O ⇌ 2-Coumarinate + beta-D-Glucose in the cytosol. Beta-D-Glucosyl-2-Coumarinate Glucohydrolase (EC 3.2.1.21), encoded by now:GBF35_11770 or lxy:O159_27230 or csr:Cspa_c47760.
- 5-Hydroxyferuloyl-CoA + S-Adenosyl-L-methionine ⇌ Sinapoyl-CoA + S-Adenosyl-homocysteine + H+ in the cytosol. S-Adenosyl-L-Methionine:Caffeoyl-Coa 3-O-Methyltransferase (EC 2.1.1.104), encoded by bce:BC4378.

cyanate degradation
- H+ + H2CO3 ⇌ H2O + CO2 in the cytosol. Carbonic acid hydro-lyase (EC 4.2.1.1), encoded by aza:AZKH_0511.

Inositol phosphate metabolism
- scyllo-Inositol + NADP ⇌ 2-Inosose + NADPH + H+ in the cytosol. scyllo-inositol:NADP+ oxidoreductase (EC 1.1.1.-, 1.1.1.371), encoded by erm:EYR00_02645 or erm:EYR00_15450.

citrate lyase activation
- ATP + Dephospho-CoA ⇌ 2'-(5''-triphosphoribosyl)-3'-dephospho-CoA + Adenine in the cytosol. Atp:3'-Dephospho-Coa 5-Triphosphoribosyltransferase (EC 2.4.2.52, 2.7.8.25), encoded by auh:AWM75_07060.

Steroid hormone biosynthesis
- Estrone 3-sulfate + H2O → Estrone + Sulfate + H+ in the cytosol. Estrone 3-sulfate sulfohydrolase (EC 3.1.6.1, 3.1.6.2), encoded by vir:X953_15095.

Lysine degradation
- 2,5-Diaminohexanoate + H2O + NAD ⇌ 2-Amino-5-oxohexanoate + NADH + NH3 + H+ in the cytosol. 2,5-Diaminohexanoate:NAD+ oxidoreductase (deaminating) (EC 1.4.1.12), encoded by erm:EYR00_10680.
- H2O + NADP + 2,5-Diaminohexanoate ⇌ NADPH + NH3 + H+ + 2-Amino-5-oxohexanoate in the cytosol. 2,5-Diaminohexanoate:NADP+ oxidoreductase (deaminating) (EC 1.4.1.12), encoded by erm:EYR00_10680.

D-Arginine and D-ornithine metabolism
- 2,4-Diaminopentanoate + H2O + NADP ⇌ 2-Amino-4-oxopentanoate + NADPH + NH3 + H+ in the cytosol. D-Threo-2,4-Diaminopentanoate:Nadp+ Oxidoreductase(Deaminating) (EC 1.4.1.12), encoded by erm:EYR00_10680.
- H2O + NAD + 2,4-Diaminopentanoate ⇌ NADH + NH3 + H+ + 2-Amino-4-oxopentanoate in the cytosol. D-threo-2,4-diaminopentanoate:NAD+ oxidoreductase (deaminating) (EC 1.4.1.12), encoded by erm:EYR00_10680.

beta-alanine biosynthesis II
- ATP + CoA + Propionate → PPi + AMP + H+ + Propionyl-CoA in the cytosol. Propionate--Coa Ligase (EC 6.2.1.1, 6.2.1.17), encoded by rch:RUM_09930.

lactose degradation II
- 3-Ketolactose + H2O ⇌ 3-Keto-beta-D-galactose + beta-D-Glucose in the cytosol. 3-Ketolactose Hydrolase (EC 3.2.1.23), encoded by lrs:PX52LOC_03356 or psn:Pedsa_3402 or erm:EYR00_12600.

unsaturated, even numbered fatty acid beta-oxidation
- 3-Hydroxybutanoyl-CoA ⇌ H2O + Crotonyl-CoA in the cytosol. Atech2 (EC 4.2.1.119, 4.2.1.17, 4.2.1.55), encoded by dex:HWD60_13890.

Phosphonate and phosphinate metabolism
- Demethylphosphinothricin + Acetyl-CoA ⇌ N-Adpt + CoA + H+ in the cytosol. acetyl-CoA:demethylphosphinothricin N-acetyltransferase (EC 2.3.1.-, 2.3.1.183), encoded by mmw:Mmwyl1_0488.

L-lysine biosynthesis I
- Pyruvate + L-Aspartate4-semialdehyde → Dihydrodipicolinate + 2 H2O + H+ in the cytosol. L-Aspartate-4-Semialdehyde Hydro-Lyase (Adding Pyruvate And Cyclizing) (EC 4.2.1.52), no gene assigned.

superpathway of phospholipid biosynthesis I (bacteria)
- strcoa + Glycerol-3-phosphate ⇌ 1-octadecanoyl-sn-glycerol 3-phosphate + CoA in the cytosol. Acyl-Coa:Sn-Glycerol-3-Phosphate 1-O-Acyltransferase (EC 2.3.1.15), no gene assigned.

L-proline biosynthesis II (from arginine)
- H2O + 2 H+ + Citrulline ⇌ CO2 + NH3 + Ornithine in the cytosol. Citrullinase (EC 3.5.1.20), no gene assigned.

superpathway of fatty acid biosynthesis initiation (E. coli)
- Malonyl-acyl-carrierprotein- ⇌ CO2 + Acetyl-ACP in the cytosol. Malonyl-[Acyl-Carrier-Protein] Carboxy-Lyase (EC 2.3.1.-, 2.3.1.41, 4.1.1.-), no gene assigned.

iron reduction and absorption
- 2 Fe2+ [extracellular] ⇌ 2 Fe2+ [cytosol]. RXN-9458.ce, no gene assigned.

L-methionine biosynthesis IV (archaea)
- 3 H+ + H2S + L-Aspartate4-semialdehyde + 2 Reduced-ferredoxins ⇌ H2O + Homocysteine + 2 Oxidized-ferredoxins in the cytosol. rxn41427_c (EC 2.8.1.m), no gene assigned.

nitrogen fixation I (ferredoxin)
- 16 H2O + 16 ATP + N2 + 8 Reduced-ferredoxins ⇌ 16 ADP + 16 Phosphate + 2 NH3 + 6 H+ + H2 + 8 Oxidized-ferredoxins in the cytosol. NITROGENASE-RXN (EC 1.18.6.1), no gene assigned.